Organism: Homo sapiens
Category: Metabolic

Summary:
A triglyceride (TG, triacylglycerol, TAG, or triacylglyceride) is an ester derived from glycerol and three fatty acids. Triglycerides are the main constituents of body fat in humans and other animals, as well as vegetable fat. They are also present in the blood to enable the bidirectional transference of adipose fat and blood glucose from the liver, and are a major component of human skin oils. (Wikipedia) De novo biosynthesis of triglycerides is also known as the phosphatidic acid pathway, and it is mainly associated with the liver and adipose tissue. All membrane-localized enzymes are coloured dark green in the image. First, dihydroxyacetone phosphate (or glycerone phosphate) from glycolysis is used by the cytosolic enzyme glycerol-3-phosphate dehydrogenase [NAD(+)] to synthesize sn-glycerol 3-phosphate. Second, the mitochondrial outer membrane enzyme glycerol-3-phosphate acyltransferase esterifies an acyl-group to the sn-1 position of sn-glycerol 3-phosphate to form 1-acyl-sn-glycerol 3-phosphate (lysophosphatidic acid or LPA). The next three steps are localized to the endoplasmic reticulum membrane. The enzyme 1-acyl-sn-glycerol-3-phosphate acyltransferase converts LPA into phosphatidic acid (1,2-diacyl-sn-glycerol 3-phosphate) by esterifying an acyl-group to the sn-2 position of the glycerol backbone. Next, magnesium-dependent phosphatidate phosphatase catalyzes the conversion of phosphatidic acid into diacylglycerol. Last, the enzyme diacylglycerol O-acyltransferase synthesizes triacylglycerol from diacylglycerol and a fatty acyl-CoA.

Reactions and transport:
1. NADH + Dihydroxyacetone phosphate + Hydrogen Ion => NAD + Glycerol 3-phosphate; enzyme: Glycerol-3-phosphate dehydrogenase [NAD(+)], cytoplasmic (GPD1)
2. Oleoyl-CoA + Glycerol 3-phosphate => Coenzyme A + LPA(18:1(9Z)/0:0); enzyme: Glycerol-3-phosphate acyltransferase 1, mitochondrial (GPAM)
3. Eicosanoyl-CoA + LPA(18:1(9Z)/0:0) => Coenzyme A + PA(18:1(9Z)/20:0); enzyme: 1-acyl-sn-glycerol-3-phosphate acyltransferase alpha (AGPAT1)
4. Water + PA(18:1(9Z)/20:0) => DG(18:1(9Z)/20:0/0:0) + Phosphate; enzyme: Phosphatidate phosphatase LPIN1 (LPIN1)
5. Docosahexaenoyl-CoA + DG(18:1(9Z)/20:0/0:0) => Coenzyme A + TG(18:1(9Z)/20:0/22:6(4Z,7Z,10Z,13Z,16Z,19Z)); enzyme: Diacylglycerol O-acyltransferase 1 (DGAT1)

Linked pathways:
Glycolysis via Dihydroxyacetone phosphate

Proteins:
Glycerol-3-phosphate acyltransferase 1, mitochondrial (GPAM, Q9HCL2); Glycerol-3-phosphate dehydrogenase [NAD(+)], cytoplasmic (GPD1, P21695); 1-acyl-sn-glycerol-3-phosphate acyltransferase alpha (AGPAT1, Q99943); Diacylglycerol O-acyltransferase 1 (DGAT1, O75907); Phosphatidate phosphatase LPIN1 (LPIN1, Q14693)

Metabolites:
Coenzyme A; DG(18:1(9Z)/20:0/0:0); Dihydroxyacetone phosphate; Docosahexaenoyl-CoA; Eicosanoyl-CoA; Glycerol 3-phosphate; Hydrogen Ion; LPA(18:1(9Z)/0:0); NAD; NADH; Oleoyl-CoA; PA(18:1(9Z)/20:0); Phosphate; TG(18:1(9Z)/20:0/22:6(4Z,7Z,10Z,13Z,16Z,19Z)); Water

References:
PMID 18238778, PMID 21873652, PMID 16214399, PMID 8944226, PMID 24549054, PMID 7772607, PMID 14702039, PMID 17974005

Pathway: De Novo Triacylglycerol Biosynthesis TG(18:1(9Z)/20:0/22:6(4Z,7Z,10Z,13Z,16Z,19Z)) (SMP0022211, PW023086)